Shewanella_baltica_S5_bc05__testmultiplegenomes_RAST_fbamodel_SEED_model (TheMEMOLab/SalmonMicrobialGenomeAtlas_SMGA): Glycerophospholipid metabolism
Organism: Shewanella baltica
5 reactions and 5 genes.
The model file names no subsystems; reactions are grouped by the subsystem or pathway that their identifiers have in BiGG, VMH, KEGG or MetaCyc, so a group may be only a fragment of its pathway.

1. sn-Glycero-3-phosphocholine glycerophosphohydrolase, EC 3.1.4.2, 3.1.4.46
   H2O + Glycerophosphocholine → H+ + Glycerol-3-phosphate + Choline  (cytosol_0)
   Genes: Shewanella_baltica_S5_bc05__testmultiplegenomes.RAST.CDS.95 or Shewanella_baltica_S5_bc05__testmultiplegenomes.RAST.CDS.714 or Shewanella_baltica_S5_bc05__testmultiplegenomes.RAST.CDS.574

2. sn-Glycerol-3-phosphate:NADP+ 2-oxidoreductase, EC 1.1.1.94
   NADP + Glycerol-3-phosphate ⇌ NADPH + H+ + Glycerone-phosphate  (cytosol_0)
   Genes: Shewanella_baltica_S5_bc05__testmultiplegenomes.RAST.CDS.49

3. sn-Glycerol-3-phosphate:NAD+ 2-oxidoreductase, EC 1.1.1.8, 1.1.1.94
   NAD + Glycerol-3-phosphate ⇌ NADH + H+ + Glycerone-phosphate  (cytosol_0)
   Genes: Shewanella_baltica_S5_bc05__testmultiplegenomes.RAST.CDS.49

4. sn-Glycerol-3-phosphate:(acceptor) 2-oxidoreductase, EC 1.1.5.3, 1.1.99.5
   FAD + H+ + Glycerol-3-phosphate ⇌ Glycerone-phosphate + FADH2  (cytosol_0)
   Genes: Shewanella_baltica_S5_bc05__testmultiplegenomes.RAST.CDS.886

5. sn-Glycero-3-phosphoethanolamine glycerophosphohydrolase, EC 3.1.4.2, 3.1.4.46
   H2O + Glycerophosphoethanolamine → H+ + Glycerol-3-phosphate + Aminoethanol  (cytosol_0)
   Genes: Shewanella_baltica_S5_bc05__testmultiplegenomes.RAST.CDS.574 or Shewanella_baltica_S5_bc05__testmultiplegenomes.RAST.CDS.95 or Shewanella_baltica_S5_bc05__testmultiplegenomes.RAST.CDS.714